Folate biosynthesis in Listeria monocytogenes serotype 4b str. 81-0558
Subsystem of 1196159.3 (emmamglass/PATHGENN), a genome-scale metabolic model of Listeria monocytogenes serotype 4b str. 81-0558. It holds 14 reactions and 13 genes.
The model file names no subsystems; reactions are grouped by the subsystem or pathway that their identifiers have in BiGG, VMH, KEGG or MetaCyc, so a group may be only a fragment of its pathway.
Identifiers like lmf:LMOf2365_2737 are KEGG genes, often of other species, which seem to stand in for this genome's matching genes.

reaction | equation | compartment | EC | gene rule | PMID
rxn20499_c: Aminodeoxychorismate Synthase | L-Glutamine + Chorismate <-> ADC + L-Glutamate | cytosol | 2.6.1.85 | lmf:LMOf2365_2737 or hco:LOKO_02855 | -
rxn19488_c: 7,8-dihydrofolate synthetase | ATP + L-Glutamate + Dihydropteroate -> Dihydrofolate + ADP + Phosphate + H+ | cytosol | 6.3.2.12, 6.3.2.17 | lmf:LMOf2365_1572 | -
rxn19071_c: Aminodeoxychorismate Lyase | ADC -> Pyruvate + H+ + ABEE | cytosol | 4.1.3.38 | lmf:LMOf2365_2737 | -
rxn30380_c: (2-amino-4-hydroxy-7,8-dihydropteridin-6-yl)methyl-diphosphate:4-aminobenzoate 2-amino-4-hydroxydihydropteridine-6-methenyltransferase | ABEE + 2-Amino-4-hydroxy-6-hydroxymethyl-7-8-dihydropteridinediphosphate -> Dihydropteroate + PPi | cytosol | 2.5.1.15 | lmf:LMOf2365_0236 or lmoj:LM220_22815 | -
rxn30369_c: 2-Amino-4-hydroxy-6-hydroxymethyl-7,8-dihydropteridine:4- | 6-hydroxymethyl dihydropterin + ABEE <-> H2O + Dihydropteroate | cytosol | 2.5.1.15 | lmf:LMOf2365_0236 or lmoj:LM220_22815 | -
rxn00302_c: Gtp 8,9-Hydrolase | H2O + GTP -> Formamidopyrimidine nucleoside triphosphate + H+ | cytosol | 3.5.4.16 | fmo:C4N19_01830 or lmf:LMOf2365_1962 | -
rxn03419_c: Formamidopyrimidine Nucleoside Triphosphate Amidohydrolase | H2O + Formamidopyrimidine nucleoside triphosphate <-> 2,5-Diaminopyrimidine nucleoside triphosphate + Formate + H+ | cytosol | 3.5.4.16 | fmo:C4N19_01830 or lmf:LMOf2365_1962 | -
rxn03421_c: 2,5-Diaminopyrimidine Nucleoside Triphosphate Mutase | 2,5-Diaminopyrimidine nucleoside triphosphate <-> 2,5-Diamino-6-(5'-triphosphoryl-3',4'-trihydroxy-2'-oxopentyl)- amino-4-oxopyrimidine | cytosol | 3.5.4.16 | fmo:C4N19_01830 or lmf:LMOf2365_1962 | -
rxn03174_c: 2-Amino-4-Hydroxy-6-(Erythro-1,2,3-Trihydroxypropyl) Dihydropteridine Triphosphate Hydrolase | 2,5-Diamino-6-(5'-triphosphoryl-3',4'-trihydroxy-2'-oxopentyl)- amino-4-oxopyrimidine -> H2O + 7,8-Dihydroneopterin 3'-triphosphate | cytosol | 3.5.4.16 | fmo:C4N19_01830 or lmf:LMOf2365_1962 | -
rxn03173_c: Dihydroneopterin triphosphate pyrophosphatase | 7,8-Dihydroneopterin 3'-triphosphate + H2O -> Dihydroneopterin phosphate + PPi + H+ | cytosol | 3.6.1.-, 3.6.1.67 | lmf:LMOf2365_2679 or nit:NAL212_2038 | -
rxn03167_c: 2-Amino-4-Hydroxy-6-(Erythro-1,2,3-Trihydroxypropyl) Dihydropteridine Triphosphate Phosphohydrolase (Alkaline Optimum) | 3 H2O + 7,8-Dihydroneopterin 3'-triphosphate -> Dihydroneopterin + 3 Phosphate + 2 H+ | cytosol | 3.1.3.1 | llm:llmg_1854 | -
rxn30368_c: Dihydroneopterin Aldolase | Dihydroneopterin <-> Glycolaldehyde + 6-hydroxymethyl dihydropterin | cytosol | 4.1.2.25 | lmf:LMOf2365_0237 | -
rxn30396_c: 2-amino-4-hydroxy-6-hydroxymethyldihydropteridine diphosphokinase | ATP + 6-hydroxymethyl dihydropterin <-> AMP + 2 H+ + 2-Amino-4-hydroxy-6-hydroxymethyl-7-8-dihydropteridinediphosphate | cytosol | 2.7.6.3 | lmf:LMOf2365_0238 | -
rxn24829_c: Molybdenum Cofactor Biosynthesis Protein 1 | H2O + GTP -> 8-amino-2,12,12-trihydroxy-4,4a,5a,6,9,10,11,11a,12,12a-decahydro-[1,3,2]dioxaphosphinino[4',5':5,6]pyrano[3,2-g]pteridine 2-oxide + PPi + H+ | cytosol | 4.1.99.18 | lmf:LMOf2365_1068 | -